Path2Models BMID000000140547: Methane metabolism
Organism: Prosthecochloris aestuarii (strain DSM 271 / SK 413)
23 reactions and 38 genes.
The model assigns no subsystems; reactions are grouped by the KEGG pathway of their KEGG reaction, so a group may be only a fragment of its pathway. Arrows are two-way because the pipeline did not curate directions.

1. D-fructose-1,6-bisphosphate D-glyceraldehyde-3-phosphate-lyase (glycerone-phosphate-forming) (MNXR2184_i), EC 4.1.2.13
   D-fructofuranose 1,6-bisphosphate(4-) <-> D-glyceraldehyde 3-phosphate + glycerone phosphate  (intracellular)
   Genes: Paes_1045 or Paes_1070 or MetaCyc_GHUT_1849_MONOMER or MetaCyc_GHUT_1081_MONOMER or MetaCyc_GHUT_1107_MONOMER

2. ATP:D-fructose-6-phosphate 1-phosphotransferase (MNXR39694_i), EC 2.7.1.11
   H(+) + D-fructofuranose 1,6-bisphosphate(4-) + ADP <-> ATP + beta-D-fructofuranose 6-phosphate(2-)  (intracellular)
   Genes: Paes_0376 or Paes_0550 or Paes_1068 or Paes_1674 or MetaCyc_GHUT_1367_MONOMER or MetaCyc_GHUT_391_MONOMER or MetaCyc_GHUT_567_MONOMER or MetaCyc_GHUT_1105_MONOMER

3. D-Fructose-1,6-bisphosphate 1-phosphohydrolase (MNXR39683_i), EC 3.1.3.11
   H2O + D-fructofuranose 1,6-bisphosphate(4-) <-> beta-D-fructofuranose 6-phosphate(2-) + phosphate  (intracellular)
   Genes: Paes_1674 or Paes_0376 or Paes_0550 or Paes_1068 or MetaCyc_GHUT_1719_MONOMER

4. (S)-malate:NAD+ oxidoreductase (MNXR3464_i), EC 1.1.1.299, 1.1.1.37, 1.1.1.38
   H(+) + NADH(2-) + oxaloacetate <-> NAD(+) + (S)-malate  (intracellular)
   Genes: Paes_1603 or MetaCyc_GHUT_1471_MONOMER

5. methanol:NAD+ oxidoreductase (MNXR640_i), EC 1.1.1.244
   H(+) + NADH(2-) + formaldehyde <-> methanol + NAD(+)  (intracellular)
   Genes: Paes_0148

6. Methanol:oxygen oxidereductase (MNXR10335_i), EC 1.1.3.13
   hydrogen peroxide + formaldehyde <-> methanol + dioxygen  (intracellular)
   Genes: Paes_0148

7. methanol:ferricytochrome-c oxidoreductase (MNXR14745_i), EC 1.1.2.7
   2 H(+) + 2 ferrocytochrome c + formaldehyde <-> methanol + 2 ferricytochrome c  (intracellular)
   Genes: Paes_0148

8. 3-Phospho-D-glycerate:NAD+ 2-oxidoreductase (MNXR4184_i), EC 1.1.1.95
   H(+) + NADH(2-) + 3-phospho-hydroxypyruvate <-> 3-phospho-D-glycerate + NAD(+)  (intracellular)

9. 2-Phospho-D-glycerate 2,3-phosphomutase (MNXR4195_i), EC 5.4.2.1, 5.4.2.4
   3-phospho-D-glycerate <-> 2-phospho-D-glycerate  (intracellular)
   Genes: Paes_0611 or MetaCyc_GHUT_628_MONOMER

10. 2-phospho-D-glycerate hydro-lyase (phosphoenolpyruvate-forming) (MNXR1898_i), EC 4.2.1.11
   H2O + phosphoenolpyruvate <-> 2-phospho-D-glycerate  (intracellular)
   Genes: Paes_0278 or MetaCyc_GHUT_287_MONOMER

11. O-phospho-L-serine phosphohydrolase (MNXR4486_i), EC 3.1.3.2, 3.1.3.26, 3.1.3.3, 3.1.3.8
   H2O + O-phospho-L-serine <-> L-serine + phosphate  (intracellular)
   Genes: Paes_0314 or MetaCyc_GHUT_327_MONOMER

12. 5,10-Methylenetetrahydrofolate:glycine hydroxymethyltransferase (MNXR2619_i), EC 2.1.2.1
   (6R)-5,10-methylenetetrahydrofolate + H2O + glycine <-> L-serine + (6S)-5,6,7,8-tetrahydrofolate  (intracellular)
   Genes: Paes_0584 or Paes_1817 or MetaCyc_GHUT_601_MONOMER

13. 5,10-methylenetetrahydromethanopterin:glycine hydroxymethyltransferase (MNXR18595_i), EC 2.1.2.-, 2.1.2.1
   H2O + glycine + 5,10-methylenetetrahydromethanopterin(3-) <-> L-serine + 5,6,7,8-tetrahydromethanopterin(3-)  (intracellular)
   Genes: Paes_0584

14. L-Serine:glyoxylate aminotransferase (MNXR5465_i), EC 2.6.1.45
   L-serine + glyoxylate <-> glycine + 3-hydroxypyruvate  (intracellular)
   Genes: Paes_0584

15. ATP:acetate phosphotransferase (MNXR390_i), EC 2.7.2.1, 2.7.2.15
   acetyl phosphate(2-) + ADP <-> acetate + ATP  (intracellular)
   Genes: Paes_1621 or MetaCyc_GHUT_1666_MONOMER

16. Acetate:CoA ligase (AMP-forming) (MNXR453_i), EC 6.2.1.1
   diphosphate(3-) + AMP + acetyl-CoA(4-) <-> CoA + acetate + ATP  (intracellular)
   Genes: Paes_0504 or MetaCyc_GHUT_521_MONOMER

17. Hydrogen:Coenzyme F420 oxidoreductase (MNXR55332_i), EC 1.12.98.1
   H(+) + reduced coenzyme F420 <-> H(+) + coenzyme gamma-F420-2(4-) + H2  (intracellular)
   Genes: Paes_0603 or MetaCyc_GHUT_620_MONOMER

18. Coenzyme B:coenzyme M:methanophenazine oxidoreductase (MNXR36055_i), EC 1.8.98.1
   methanophenazine + coenzyme M + Coenzyme B <-> CoM-S-S-CoB(4-) + dihydromethanophenazine  (intracellular)
   Genes: Paes_0250

19. phosphate:oxaloacetate carboxy-lyase (adding phosphate;phosphoenolpyruvate-forming) (MNXR4381_i), EC 4.1.1.31
   H(+) + oxaloacetate + phosphate <-> CO(2) + H2O + phosphoenolpyruvate  (intracellular)
   Genes: Paes_0052

20. pyruvate:ferredoxin 2-oxidoreductase (CoA-acetylating) (MNXR56605_i), EC 1.2.7.-, 1.2.7.1
   H(+) + CO(2) + reduced ferredoxin + acetyl-CoA(4-) <-> CoA + oxidized ferredoxin + pyruvate  (intracellular)
   Genes: Paes_0531 or Paes_1439 or MetaCyc_GHUT_1495_MONOMER

21. ATP:pyruvate,water phosphotransferase (MNXR4414_i), EC 2.7.9.2
   H2O + pyruvate + ATP <-> 2 H(+) + AMP + phosphoenolpyruvate + phosphate  (intracellular)
   Genes: MetaCyc_GHUT_496_MONOMER

22. 3-Phosphoserine:2-oxoglutarate aminotransferase (MNXR32268_i), EC 2.6.1.52
   2-oxoglutarate + O-phospho-L-serine <-> 3-phospho-hydroxypyruvate + L-glutamate  (intracellular)

23. acetyl-CoA:phosphate acetyltransferase (MNXR4502_i), EC 2.3.1.8
   CoA + acetyl phosphate(2-) <-> acetyl-CoA(4-) + phosphate  (intracellular)

Genes: Paes_1045, Paes_1070, MetaCyc_GHUT_1849_MONOMER, MetaCyc_GHUT_1081_MONOMER, MetaCyc_GHUT_1107_MONOMER, Paes_0278, MetaCyc_GHUT_287_MONOMER, Paes_0611, MetaCyc_GHUT_628_MONOMER, Paes_0376, Paes_0550, Paes_1068, Paes_1674, MetaCyc_GHUT_1367_MONOMER, MetaCyc_GHUT_391_MONOMER, MetaCyc_GHUT_567_MONOMER, MetaCyc_GHUT_1105_MONOMER, MetaCyc_GHUT_1719_MONOMER, Paes_0504, MetaCyc_GHUT_521_MONOMER, Paes_1603, MetaCyc_GHUT_1471_MONOMER, Paes_0314, MetaCyc_GHUT_327_MONOMER, Paes_0584, Paes_1817, MetaCyc_GHUT_601_MONOMER, Paes_1621, MetaCyc_GHUT_1666_MONOMER, Paes_0603, MetaCyc_GHUT_620_MONOMER, Paes_0250, Paes_0531, Paes_1439, MetaCyc_GHUT_1495_MONOMER, Paes_0148, Paes_0052, MetaCyc_GHUT_496_MONOMER